Cardiolipin Biosynthesis CL(15:0/19:0/i-22:0/i-24:0) (SMP0662644)

Organism: Rattus norvegicus
Category: Metabolite Pathway / Metabolic
Propagated by homology from SMP0222129

Summary:
Cardiolipin (CL) is an important component of the inner mitochondrial membrane where it constitutes about 20% of the total lipid composition. It is essential for the optimal function of numerous enzymes that are involved in mitochondrial energy metabolism (Wikipedia). Cardiolipin biosynthesis occurs mainly in the mitochondria, but there also exists an alternative synthesis route for CDP-diacylglycerol that takes place in the endoplasmic reticulum. This second route may supplement this pathway. All membrane-localized enzymes are coloured dark green in the image. First, dihydroxyacetone phosphate (or glycerone phosphate) from glycolysis is used by the cytosolic enzyme glycerol-3-phosphate dehydrogenase [NAD(+)] to synthesize sn-glycerol 3-phosphate. Second, the mitochondrial outer membrane enzyme glycerol-3-phosphate acyltransferase esterifies an acyl-group to the sn-1 position of sn-glycerol 3-phosphate to form 1-acyl-sn-glycerol 3-phosphate (lysophosphatidic acid or LPA). Third, the enzyme 1-acyl-sn-glycerol-3-phosphate acyltransferase converts LPA into phosphatidic acid (PA or 1,2-diacyl-sn-glycerol 3-phosphate) by esterifying an acyl-group to the sn-2 position of the glycerol backbone. PA is then transferred to the inner mitochondrial membrane to continue cardiolipin synthesis. Fourth, magnesium-dependent phosphatidate cytidylyltransferase catalyzes the conversion of PA into CDP-diacylglycerol. Fifth, CDP-diacylglycerol--glycerol-3-phosphate 3-phosphatidyltransferase synthesizes phosphatidylglycerophosphate (PGP). Sixth, phosphatidylglycerophosphatase and protein-tyrosine phosphatase dephosphorylates PGP to form phosphatidylglycerol (PG). Last, cardiolipin synthase catalyzes the synthesis of cardiolipin by transferring a phosphatidyl group from a second CDP-diacylglycerol to PG. It requires a divalent metal cation cofactor.

References:
PMID 15057822, PMID 22673903, PMID 15489334, PMID 15632090